One subsystem of iECSP_1301 (pascalaldo/bigg_models_data), a genome-scale metabolic model of an organism or community that the file does not name: 228 reactions and 180 genes (part 2 of 2).

109. coproporphyrinogen oxidase (O2 required), EC 1.3.3.3
   Coproporphyrinogen III + 2 H+ + O2 => 2 H2O + 2 CO2 + Protoporphyrinogen IX  (cytosol)
   Genes: ECSP_3383

110. protoporphyrinogen oxidase (aerobic), EC 1.3.3.4
   1.5 O2 + Protoporphyrinogen IX => 3 H2O + Protoporphyrin  (cytosol)
   Genes: ECSP_4903

111. protoporphyrinogen oxidase (anaerobic), EC 1.3.3.4
   Protoporphyrinogen IX + 3 Fumarate => 3 Succinate + Protoporphyrin  (cytosol)
   Genes: ECSP_4903

112. Oxygen Independent coproporphyrinogen-III oxidase, EC 1.3.98.3, 1.3.99.22
   Coproporphyrinogen III + 2 S-Adenosyl-L-methionine => 2 CO2 + 2 5'-Deoxyadenosine + Protoporphyrinogen IX + 2 L-Methionine  (cytosol)
   Genes: ECSP_4920

113. O-Phospho-4-hydroxy-L-threonine:2-oxoglutarate aminotransferase, EC 2.6.1.52
   L-Glutamate + 2-Oxo-3-hydroxy-4-phosphobutanoate <=> 2-Oxoglutarate + O-Phospho-4-hydroxy-L-threonine  (cytosol)
   Genes: ECSP_1011

114. 2-succinyl-5-enolpyruvyl-6-hydroxy-3-cyclohexene-1-carboxylate synthase, EC 2.2.1.9
   2-Oxoglutarate + Isochorismate + H+ => CO2 + 2-succinyl-5-enolpyruvyl-6-hydroxy-3-cyclohexene-1-carboxylate  (cytosol)
   Genes: ECSP_3142

115. 2-succinyl-6-hydroxy-2,4-cyclohexadiene 1-carboxylate synthase, EC 4.2.99.20
   2-succinyl-5-enolpyruvyl-6-hydroxy-3-cyclohexene-1-carboxylate => 2-Succinyl-6-hydroxy-2,4-cyclohexadiene-1-carboxylate + Pyruvate  (cytosol)
   Genes: ECSP_3141

116. O-succinylbenzoate-CoA synthase, EC 4.2.1.113
   2-Succinyl-6-hydroxy-2,4-cyclohexadiene-1-carboxylate => o-Succinylbenzoate + H2O  (cytosol)
   Genes: ECSP_3139

117. o-succinylbenzoate-CoA ligase, EC 6.2.1.26
   CoA + ATP + o-Succinylbenzoate => Diphosphate + AMP + O-Succinylbenzoyl-CoA  (cytosol)
   Genes: ECSP_3138

118. 1,4-dihydroxy-2-napthoyl-CoA synthase
   H+ + O-Succinylbenzoyl-CoA => 1,4-dihydroxy-2-napthoyl-CoA + H2O  (cytosol)
   Genes: ECSP_3140

119. 1,4-dihydroxy-2-napthoyl-CoA thioesterase
   1,4-dihydroxy-2-napthoyl-CoA + H2O => CoA + 1,4-Dihydroxy-2-naphthoate + H+  (cytosol)
   Genes: ECSP_0789

120. naphthoate synthase, EC 4.1.3.36
   O-Succinylbenzoyl-CoA => CoA + 1,4-Dihydroxy-2-naphthoate  (cytosol)
   Genes: ECSP_3140

121. 4-Hydroxy-L-threonine synthase, EC 4.2.3, 4.2.3.1
   O-Phospho-4-hydroxy-L-threonine + H2O => 4-Hydroxy-L-threonine + Phosphate  (cytosol)
   Genes: ECSP_0004

122. 4-Hydroxy-L-threonine kinase, EC 2.7.1
   ATP + 4-Hydroxy-L-threonine => ADP + O-Phospho-4-hydroxy-L-threonine + H+  (cytosol)
   Genes: ECSP_0003

123. 4-amino-2-methyl-5-phosphomethylpyrimidine synthetase
   5-amino-1-(5-phospho-D-ribosyl)imidazole + H2O + NAD+ => 3 H+ + NADH + 4-Amino-2-methyl-5-phosphomethylpyrimidine + 2 Formate  (cytosol)
   Genes: ECSP_5064

124. phosphomethylpyrimidine kinase, EC 2.7.4.7
   ATP + 4-Amino-2-methyl-5-phosphomethylpyrimidine => ADP + 2-Methyl-4-amino-5-hydroxymethylpyrimidine diphosphate  (cytosol)
   Genes: ECSP_2898

125. 2-Methyl-4-amino-5-hydroxymethylpyrimidine diphosphatase
   H2O + 2-Methyl-4-amino-5-hydroxymethylpyrimidine diphosphate => 4-Amino-2-methyl-5-phosphomethylpyrimidine + H+ + Phosphate  (cytosol)
   Genes: ECSP_0514 or ECSP_1514

126. aspartate 1-decarboxylase, EC 4.1.1.11, 4.1.1.15
   H+ + L-Aspartate => CO2 + beta-Alanine  (cytosol)
   Genes: ECSP_0132

127. pantothenate synthase, EC 6.3.2.1
   ATP + (R)-Pantoate + beta-Alanine => (R)-Pantothenate + Diphosphate + H+ + AMP  (cytosol)
   Genes: ECSP_0134

128. pantothenate kinase, EC 2.7.1.33
   (R)-Pantothenate + ATP => ADP + H+ + D-4'-Phosphopantothenate  (cytosol)
   Genes: ECSP_5045

129. phosphopantothenate-cysteine ligase, EC 6.3.2.5
   CTP + L-Cysteine + D-4'-Phosphopantothenate => N-((R)-4-Phosphopantothenoyl)-L-cysteine + Diphosphate + CMP + H+  (cytosol)
   Genes: ECSP_4633

130. phosphopantothenoylcysteine decarboxylase, EC 4.1.1.36
   N-((R)-4-Phosphopantothenoyl)-L-cysteine + H+ => Pantetheine 4'-phosphate + CO2  (cytosol)
   Genes: ECSP_4633

131. pantetheine-phosphate adenylyltransferase, EC 2.7.7.3
   Pantetheine 4'-phosphate + ATP + H+ => Diphosphate + Dephospho-CoA  (cytosol)
   Genes: ECSP_4628

132. dephospho-CoA kinase, EC 2.7.1.24
   ATP + Dephospho-CoA => CoA + ADP + H+  (cytosol)
   Genes: ECSP_0105

133. triphosphoribosyl-dephospho-CoA synthase, EC 2.4.2.52
   ATP + Dephospho-CoA => Adenine + 2'-(5''-triphosphoribosyl)-3'-dephospho-CoA  (cytosol)
   Genes: ECSP_0667

134. L-aspartate oxidase
   Ubiquinone-8 + L-Aspartate => Ubiquinol-8 + Iminoaspartate + H+  (cytosol)
   Genes: ECSP_3520

135. quinolinate synthase, EC 2.5.1.72
   Dihydroxyacetone phosphate + Iminoaspartate => Quinolinate + 2 H2O + Phosphate  (cytosol)
   Genes: ECSP_0802

136. nicotinate-nucleotide diphosphorylase (carboxylating), EC 2.4.2.19
   Quinolinate + 5-Phospho-alpha-D-ribose 1-diphosphate + 2 H+ => Diphosphate + Nicotinate D-ribonucleotide + CO2  (cytosol)
   Genes: ECSP_0110

137. Nicotinate-nucleotide dimethylbenzimidazole phosphoribosyltransferase, EC 2.4.2.21
   5,6-Dimethylbenzimidazole + Nicotinate D-ribonucleotide => Nicotinate + N1-(5-Phospho-alpha-D-ribosyl)-5,6-dimethylbenzimidazole + H+  (cytosol)
   Genes: ECSP_2656

138. alpha-ribazole 5-phosphate phosphatase, EC 3.1.3.73
   H2O + N1-(5-Phospho-alpha-D-ribosyl)-5,6-dimethylbenzimidazole => N1-(alpha-D-ribosyl)-5,6-dimethylbenzimidazole + Phosphate  (cytosol)
   Genes: ECSP_0691

139. Adenosylcobalamin 5'-phosphate synthase, EC 2.7.8.26
   N1-(alpha-D-ribosyl)-5,6-dimethylbenzimidazole + Adenosine-GDP-cobinamide => Adenosylcobalamin + H+ + GMP  (cytosol)
   Genes: ECSP_2657

140. cob(I)alamin adenosyltransferase, EC 2.5.1.17
   ATP + Cob(I)alamin + H+ <=> Adenosylcobalamin + Inorganic triphosphate  (cytosol)
   Genes: ECSP_1788

141. Cobinamide adenyltransferase, EC 2.5.1.17
   ATP + H+ + Cobinamide <=> Inorganic triphosphate + Adenosyl cobinamide  (cytosol)
   Genes: ECSP_1788

142. Adenosyl cobinamide kinase, EC 2.7.1.156
   ATP + Adenosyl cobinamide => ADP + H+ + Adenosyl cobinamide phosphate  (cytosol)
   Genes: ECSP_2658

143. Adenosyl cobinamide phosphate guanyltransferase, EC 2.7.7.62
   H+ + Adenosyl cobinamide phosphate + GTP => Diphosphate + Adenosine-GDP-cobinamide  (cytosol)
   Genes: ECSP_2658

144. Adenosylcobalamin phosphate synthase
   N1-(5-Phospho-alpha-D-ribosyl)-5,6-dimethylbenzimidazole + Adenosine-GDP-cobinamide => Adenosylcobalamin-phosphate + H+ + GMP  (cytosol)
   Genes: ECSP_2657

145. Adenosylcobalamin phosphate phosphatase
   Adenosylcobalamin-phosphate [cytosol] + H2O [periplasm] => Adenosylcobalamin [cytosol] + Phosphate [periplasm]
   Genes: ECSP_0691

146. nicotinic acid mononucleotide pyrophosphorylase, EC 6.3.4.21
   5-Phospho-alpha-D-ribose 1-diphosphate + Nicotinate + H2O + ATP => ADP + Diphosphate + Nicotinate D-ribonucleotide + Phosphate  (cytosol)
   Genes: ECSP_1036

147. L-aspartate oxidase
   Menaquinone 8 + L-Aspartate => Menaquinol 8 + Iminoaspartate + H+  (cytosol)
   Genes: ECSP_3520

148. L-aspartate oxidase, EC 1.5.99
   Fumarate + L-Aspartate => Succinate + Iminoaspartate + H+  (cytosol)
   Genes: ECSP_3520

149. L-aspartate oxidase, EC 1.4.3.16
   O2 + L-Aspartate => Iminoaspartate + Hydrogen peroxide + H+  (cytosol)
   Genes: ECSP_3520

150. Chorismate pyruvate lyase, EC 4.1.3.40
   chorismate => 4-Hydroxybenzoate + Pyruvate  (cytosol)
   Genes: ECSP_5117

151. cyclic pyranopterin monophosphate synthase, EC 4.1.99.18
   H2O + GTP => Diphosphate + cyclic pyranopterin monophosphate  (cytosol)
   Genes: ECSP_0877 and ECSP_0879

152. 3,4-Dihydroxy-2-butanone-4-phosphate synthase, EC 4.1.99.12
   D-Ribulose 5-phosphate => 3,4-dihydroxy-2-butanone 4-phosphate + H+ + Formate  (cytosol)
   Genes: ECSP_4020

153. riboflavin synthase, EC 2.5.1.78, 2.5.1.9
   4-(1-D-Ribitylamino)-5-aminouracil + 3,4-dihydroxy-2-butanone 4-phosphate => 2 H2O + 6,7-Dimethyl-8-(1-D-ribityl)lumazine + Phosphate  (cytosol)
   Genes: ECSP_2229

154. riboflavin synthase, EC 2.5.1.9
   2 6,7-Dimethyl-8-(1-D-ribityl)lumazine => 4-(1-D-Ribitylamino)-5-aminouracil + Riboflavin  (cytosol)
   Genes: ECSP_0482

155. flavin reductase, EC 1.5.1.30, 1.5.1.41
   Riboflavin + H+ + NADPH => Reduced riboflavin + NADP+  (cytosol)
   Genes: ECSP_4897 or (ECSP_3712 and ECSP_3713)

156. flavin reductase (NAD), EC 1.5.1.36, 1.5.1.41
   Riboflavin + NADH + H+ => Reduced riboflavin + NAD+  (cytosol)
   Genes: ECSP_4897

157. riboflavin kinase, EC 2.7.1.26
   ATP + Riboflavin => ADP + H+ + FMN  (cytosol)
   Genes: ECSP_0026

158. FMN adenylyltransferase, EC 2.7.7.2
   ATP + FMN + H+ => Diphosphate + FAD  (cytosol)
   Genes: ECSP_0026

159. FMN reductase, EC 1.5.1.-, 1.5.1.36, 1.5.1.39
   FMN + NADH + H+ => Reduced FMN + NAD+  (cytosol)
   Genes: ECSP_1042 or ECSP_4897

160. FMN reductase, EC 1.5.1.-, 1.5.1.38, 1.5.1.39
   FMN + H+ + NADPH => NADP+ + Reduced FMN  (cytosol)
   Genes: ECSP_4897 or ECSP_1042 or (ECSP_3712 and ECSP_3713)

161. 2,3-dihydroxybenzoylserine hydrolase
   H2O + 2,3-dihydroxybenzoylserine => L-Serine + 2,3-Dihydroxybenzoate  (cytosol)

162. 2,3-dihydro-2,3-dihydroxybenzoate dehydrogenase, EC 1.3.1.28
   2,3-Dihydro-2,3-dihydroxybenzoate + NAD+ <=> 2,3-Dihydroxybenzoate + H+ + NADH  (cytosol)
   Genes: ECSP_0650

163. 2,3-dihydroxybenzoate adenylate synthase, EC 2.7.7.58
   ATP + H+ + 2,3-Dihydroxybenzoate => Diphosphate + (2,3-Dihydroxybenzoyl)adenylate  (cytosol)
   Genes: ECSP_0648

164. enterochelin synthase
   3 L-seryl-AMP + 3 (2,3-Dihydroxybenzoyl)adenylate => Enterochelin + 9 H+ + 6 AMP  (cytosol)
   Genes: ECSP_0636

165. (L-seryl)adenylate synthase
   ATP + H+ + L-Serine <=> L-seryl-AMP + Diphosphate  (cytosol)
   Genes: ECSP_0640

166. 1-Deoxy-D-xylulose kinase, EC 2.7.1
   ATP + 1-deoxy-D-xylulose => ADP + H+ + 1-deoxy-D-xylulose 5-phosphate  (cytosol)
   Genes: ECSP_4560

167. Erythrose 4-phosphate dehydrogenase, EC 1.2.1.72
   H2O + D-Erythrose 4-phosphate + NAD+ <=> NADH + 2 H+ + 4-Phospho-D-erythronate  (cytosol)
   Genes: ECSP_3893 or ECSP_2351

168. Erythronate 4-phosphate (4per) dehydrogenase, EC 1.1.1.290
   NAD+ + 4-Phospho-D-erythronate <=> NADH + H+ + 2-Oxo-3-hydroxy-4-phosphobutanoate  (cytosol)
   Genes: ECSP_3195

169. FAD reductase, EC 1.5.1.36, 1.5.1.37, 1.5.1.45
   FAD + NADH + H+ => NAD+ + FADH2  (cytosol)
   Genes: ECSP_4897

170. FAD reductase, EC 1.5.1.30, 1.5.1.45
   FAD + H+ + NADPH => NADP+ + FADH2  (cytosol)
   Genes: ECSP_3712 and ECSP_3713

171. GDP diphosphokinase, EC 2.7.6.5
   GDP + ATP => Guanosine 3',5'-bis(diphosphate) + H+ + AMP  (cytosol)
   Genes: ECSP_3736 or ECSP_4644

172. guanosine-3',5'-bis(diphosphate) 3'-diphosphatase, EC 3.1.7.2
   H2O + Guanosine 3',5'-bis(diphosphate) => GDP + Diphosphate  (cytosol)
   Genes: ECSP_4644

173. glutathione hydralase (periplasmic), EC 3.4.19, 3.4.19.13
   Reduced glutathione + H2O => L-Glutamate + Cys-Gly  (periplasm)
   Genes: ECSP_4399

174. GTP cyclohydrolase I, EC 3.5.4.16
   H2O + GTP => 2-Amino-4-hydroxy-6-(erythro-1,2,3-trihydroxypropyl)dihydropteridine triphosphate + H+ + Formate  (cytosol)
   Genes: ECSP_3031

175. 6-carboxy-5,6,7,8-tetrahydropterin synthase, EC 4.1.2.50
   H2O + 2-Amino-4-hydroxy-6-(erythro-1,2,3-trihydroxypropyl)dihydropteridine triphosphate => Acetaldehyde + Inorganic triphosphate + H+ + 6-carboxy-5,6,7,8-tetrahydropterin  (cytosol)
   Genes: ECSP_3714

176. 7-deaza-7-carboxyguanine synthase, EC 4.3.99.3
   H+ + 6-carboxy-5,6,7,8-tetrahydropterin => Ammonium + 7-deaza-7-carboxyguanine  (cytosol)

177. 7-cyano-7-carbaguanine synthase, EC 6.3.4.20
   ATP + Ammonium + 7-deaza-7-carboxyguanine => ADP + 7-cyano-7-carbaguanine + H2O + H+ + Phosphate  (cytosol)
   Genes: ECSP_0512

178. 7-cyano-7-deazaguanine reductase, EC 1.7.1.13
   7-cyano-7-carbaguanine + 3 H+ + 2 NADPH => 2 NADP+ + 7-aminomethyl-7-deazaguanine  (cytosol)
   Genes: ECSP_3746

179. dihydroneopterin triphosphate 2'-epimerase, EC 5.1.99.
   2-Amino-4-hydroxy-6-(erythro-1,2,3-trihydroxypropyl)dihydropteridine triphosphate <=> dihydromonapterin-triphosphate  (cytosol)
   Genes: ECSP_3178

180. Dihydroneopterin triphosphate pyrophosphatase, EC 3.6.1.67
   H2O + 2-Amino-4-hydroxy-6-(erythro-1,2,3-trihydroxypropyl)dihydropteridine triphosphate => Diphosphate + H+ + Dihydroneopterin monophosphate  (cytosol)
   Genes: ECSP_0102 or ECSP_2439

181. Dihydroneopterin monophosphate dephosphorylase, EC 3.6.1, 3.6.1.-
   H2O + Dihydroneopterin monophosphate => Dihydroneopterin + Phosphate  (cytosol)

182. dihydroneopterin aldolase reversible, EC 4.1.2.25
   Dihydroneopterin <=> 6-hydroxymethyl dihydropterin + Glycolaldehyde  (cytosol)
   Genes: ECSP_4031

183. 6-hydroxymethyl-dihydropterin pyrophosphokinase, EC 2.7.6.3
   ATP + 6-hydroxymethyl dihydropterin => 6-hydroxymethyl-dihydropterin pyrophosphate + H+ + AMP  (cytosol)
   Genes: ECSP_0143

184. Dihydroneopterin epimerase
   Dihydroneopterin <=> Dihydromonapterin  (cytosol)
   Genes: ECSP_4031

185. Dihydromonapterin reductase
   Dihydromonapterin + H+ + NADPH => Tetrahydromonapterin + NADP+  (cytosol)
   Genes: ECSP_2170

186. GTP cyclohydrolase II (25drapp), EC 3.5.4.25
   3 H2O + GTP => 2,5-Diamino-6-(ribosylamino)-4-(3H)-pyrimidinone 5'-phosphate + Diphosphate + 2 H+ + Formate  (cytosol)
   Genes: ECSP_1797

187. diaminohydroxyphosphoribosylaminopryrimidine deaminase (25drapp), EC 3.5.4.26
   2,5-Diamino-6-(ribosylamino)-4-(3H)-pyrimidinone 5'-phosphate + H2O + H+ => Ammonium + 5-Amino-6-(5'-phosphoribosylamino)uracil  (cytosol)
   Genes: ECSP_0481

188. 5-amino-6-(5-phosphoribosylamino)uracil reductase, EC 1.1.1.193
   H+ + 5-Amino-6-(5'-phosphoribosylamino)uracil + NADPH => NADP+ + 5-Amino-6-(5'-phosphoribitylamino)uracil  (cytosol)
   Genes: ECSP_0481

189. pyrimidine phosphatase, EC 3.1.3.-, 3.1.3.104
   H2O + 5-Amino-6-(5'-phosphoribitylamino)uracil => 4-(1-D-Ribitylamino)-5-aminouracil + Phosphate  (cytosol)

190. GTP diphosphokinase, EC 2.7.6.5
   ATP + GTP => H+ + AMP + Guanosine 3'-diphosphate 5'-triphosphate  (cytosol)
   Genes: ECSP_3736

191. guanosine 3'-diphosphate 5'-triphosphate 3'-diphosphatase, EC 3.1.7.2
   Guanosine 3'-diphosphate 5'-triphosphate + H2O => Diphosphate + GTP  (cytosol)
   Genes: ECSP_4644

192. guanosine-5'-triphosphate,3'-diphosphate diphosphatase, EC 3.6.1.11, 3.6.1.40
   H2O + Guanosine 3'-diphosphate 5'-triphosphate => Guanosine 3',5'-bis(diphosphate) + H+ + Phosphate  (cytosol)
   Genes: ECSP_4827

193. hydroxyethylthiazole kinase, EC 2.7.1.50
   ATP + 4-Methyl-5-(2-hydroxyethyl)-thiazole => ADP + H+ + 4-Methyl-5-(2-phosphoethyl)-thiazole  (cytosol)
   Genes: ECSP_2899

194. hydroxymethylpyrimidine kinase (ATP), EC 2.7.1.49
   4-Amino-5-hydroxymethyl-2-methylpyrimidine + ATP => ADP + H+ + 4-Amino-2-methyl-5-phosphomethylpyrimidine  (cytosol)
   Genes: ECSP_2898 or ECSP_3366

195. isochorismate synthase, EC 5.4.4.2
   chorismate <=> Isochorismate  (cytosol)
   Genes: ECSP_3143

196. isochorismatase, EC 3.3.2.1
   H2O + Isochorismate => 2,3-Dihydro-2,3-dihydroxybenzoate + Pyruvate  (cytosol)
   Genes: ECSP_0649

197. Isochorismate Synthase
   chorismate => Isochorismate  (cytosol)
   Genes: ECSP_0647

198. Lipoate-ATP adenylate transferase, EC 2.7.7.63, 6.3.1.20
   ATP + Lipoate => Diphosphate + lipoyl-AMP  (cytosol)
   Genes: ECSP_5469

199. Lipoyl-adenylate protein ligase
   lipoyl-AMP => lipoate (protein bound) + AMP  (cytosol)
   Genes: ECSP_5469

200. Lipoyl(octanoyl) transferase
   H+ + Octanoyl-ACP (n-C8:0ACP) => acyl carrier protein + octanoate (protein bound)  (cytosol)
   Genes: ECSP_0683

201. Malonyl-CoA methyltransferase
   Malonyl-CoA + S-Adenosyl-L-methionine => malonyl-CoA methyl ester + S-Adenosyl-L-homocysteine  (cytosol)
   Genes: ECSP_0873

202. 3-Oxo-glutaryl-[ACP] methyl ester synthase
   Malonyl-[acyl-carrier protein] + malonyl-CoA methyl ester + H+ => CoA + CO2 + 3-Oxo-glutaryl-[acyl-carrier protein] methyl ester  (cytosol)
   Genes: ECSP_1392

203. 3-Oxo-glutaryl-[ACP] methyl ester reductase
   3-Oxo-glutaryl-[acyl-carrier protein] methyl ester + H+ + NADPH => NADP+ + 3-Hydroxyglutaryl-[acyl-carrier protein] methyl ester  (cytosol)
   Genes: ECSP_1394

204. 3-Oxo-glutaryl-[ACP] methyl ester dehydratase, EC 4.2.1.59
   3-Hydroxyglutaryl-[acyl-carrier protein] methyl ester => Enoylglutaryl-[acyl-carrier protein] methyl ester + H2O  (cytosol)
   Genes: ECSP_0179

205. Enoylglutaryl-[ACP] methyl ester reductase, EC 1.3.1.10
   H+ + Enoylglutaryl-[acyl-carrier protein] methyl ester + NADPH => NADP+ + Glutaryl-[acyl-carrier protein] methyl ester  (cytosol)
   Genes: ECSP_1809

206. 3-Oxo-pimeloyl-[ACP] methyl ester synthase
   Malonyl-[acyl-carrier protein] + H+ + Glutaryl-[acyl-carrier protein] methyl ester => acyl carrier protein + CO2 + 3-Oxo-pimeloyl-[acyl-carrier protein] methyl ester  (cytosol)
   Genes: ECSP_3198

207. 3-Oxo-pimeloyl-[ACP] methyl ester reductase
   H+ + 3-Oxo-pimeloyl-[acyl-carrier protein] methyl ester + NADPH => NADP+ + 3-Hydroxypimeloyl-[acyl-carrier protein] methyl ester  (cytosol)
   Genes: ECSP_1394

208. 3-Oxo-pimeloyl-[ACP] methyl ester dehydratase, EC 4.2.1.59
   3-Hydroxypimeloyl-[acyl-carrier protein] methyl ester => Enoylpimeloyl-[acyl-carrier protein] methyl ester + H2O  (cytosol)
   Genes: ECSP_0179

209. Enoylpimeloyl-[ACP] methyl ester reductase, EC 1.3.1.10
   Enoylpimeloyl-[acyl-carrier protein] methyl ester + H+ + NADPH => NADP+ + Pimeloyl-[acyl-carrier protein] methyl ester  (cytosol)
   Genes: ECSP_1809

210. Pimeloyl-[ACP] methyl ester esterase, EC 3.1.1.85
   H2O + Pimeloyl-[acyl-carrier protein] methyl ester => Methanol + Pimeloyl-[acyl-carrier protein]  (cytosol)
   Genes: ECSP_4362

211. 3-methyl-2-oxobutanoate hydroxymethyltransferase, EC 2.1.2.11
   5,10-Methylenetetrahydrofolate + 3-Methyl-2-oxobutanoate + H2O => 5,6,7,8-Tetrahydrofolate + 2-Dehydropantoate  (cytosol)
   Genes: ECSP_0135

212. 2-dehydropantoate 2-reductase, EC 1.1.1.169
   H+ + 2-Dehydropantoate + NADPH => NADP+ + (R)-Pantoate  (cytosol)
   Genes: ECSP_0493 or ECSP_4823

213. NAD diphosphatase, EC 3.6.1.22, 3.6.1.9
   H2O + NAD+ => 2 H+ + AMP + NMN  (cytosol)
   Genes: ECSP_5066 or ECSP_3359

214. nicotinamide-nucleotide adenylyltransferase, EC 2.7.7.1, 2.7.7.18
   ATP + H+ + NMN => Diphosphate + NAD+  (cytosol)
   Genes: ECSP_5472 or ECSP_0692

215. nicotinamide-nucleotide amidase, EC 3.5.1.42
   H2O + NMN => Ammonium + Nicotinate D-ribonucleotide  (cytosol)

216. NMN nucleosidase, EC 3.2.2.14
   H2O + NMN => Nicotinamide + H+ + alpha-D-Ribose 5-phosphate  (cytosol)

217. nicotinamidase, EC 3.5.1.19
   H2O + Nicotinamide => Nicotinate + Ammonium  (cytosol)
   Genes: ECSP_2337

218. NAD kinase, EC 2.7.1.23
   ATP + NAD+ => ADP + NADP+ + H+  (cytosol)
   Genes: ECSP_3559

219. NAD nucleosidase, EC 3.2.2.5, 3.2.2.6, 3.5.1.-
   H2O + NAD+ => H+ + Nicotinamide + ADPribose  (cytosol)

220. NADP phosphatase, EC 3.1.3.-, 3.1.3.1, 3.1.3.2
   NADP+ + H2O => NAD+ + Phosphate  (cytosol)

221. NAD synthase (nh3), EC 6.3.1.5, 6.3.5.1
   Deamino-NAD+ + Ammonium + ATP => Diphosphate + NAD+ + H+ + AMP  (cytosol)
   Genes: ECSP_2308

222. Octanoate non-lipoylated apo domain ligase
   ATP + H+ + octanoate (n-C8:0) => Diphosphate + AMP + octanoate (protein bound)  (cytosol)
   Genes: ECSP_5469

223. thiamine kinase, EC 2.7.1.89
   ATP + Thiamin => ADP + Thiamin monophosphate + H+  (cytosol)
   Genes: ECSP_1408

224. tyrosine lyase, EC 4.1.99.19
   L-Tyrosine + NADPH + S-Adenosyl-L-methionine => p-Cresol + NADP+ + 5'-Deoxyadenosine + H+ + dehydroglycine + L-Methionine  (cytosol)
   Genes: ECSP_5061

225. Biotin sulfoxide reductase
   NADH + H+ + d-biotin d-sulfoxide => H2O + Biotin + NAD+  (cytosol)
   Genes: ECSP_4547

226. nmn hydrolysis, EC 3.1.3.-, 3.1.3.5
   H2O + NMN => N-Ribosylnicotinamide + Phosphate  (extracellular space)
   Genes: ECSP_3714

227. ribosylnicotinamide kinase, EC 2.7.1.22
   ATP + N-Ribosylnicotinamide => ADP + H+ + NMN  (cytosol)
   Genes: ECSP_5472

228. Biotin sulfoxide reductase, EC 1.-.-.-
   H+ + d-biotin d-sulfoxide + NADPH => H2O + NADP+ + Biotin  (cytosol)
   Genes: ECSP_4547

Subsystem: Cofactor and Prosthetic Group Biosynthesis